Lysine metabolism in Escherichia coli P0302293 7
Subsystem of AGORA2 Escherichia coli P0302293 7, a genome-scale metabolic model of Escherichia coli P0302293 7, version 2.01. It holds 15 reactions and 11 genes.

- L-Aspartate 4-semialdehyde + Pyruvate ⇌ 4-hydroxy-tetrahydrodipicolinate + H2O + H+ in the cytosol. 4-hydroxy-tetrahydrodipicolinate synthase, encoded by 1125643.3.2711.peg.
- 4-hydroxy-tetrahydrodipicolinate + H+ + NADH ⇌ H2O + NAD+ + 2,3,4,5-Tetrahydrodipicolinate in the cytosol. 4-hydroxy-tetrahydrodipicolinate reductase, encoded by 1125643.3.22.peg.
- H2O + Succinyl-CoA + 2,3,4,5-Tetrahydrodipicolinate → CoA + N-Succinyl-2-L-amino-6-oxoheptanedioate in the cytosol. tetrahydrodipicolinate succinylase (EC 2.3.1.117), encoded by 1125643.3.163.peg. MetaNetX MNXR5036.
- 2-Oxoglutarate + N-Succinyl-LL-2,6-diaminoheptanedioate ⇌ L-glutamate + N-Succinyl-2-L-amino-6-oxoheptanedioate in the cytosol. succinyldiaminopimelate transaminase (EC 2.6.1.17), encoded by 1125643.3.3645_8.peg. MetaNetX MNXR32377.
- 5-Aminopentanoate + 2-Oxoglutarate ⇌ L-glutamate + 5-Oxopentanoate in the cytosol. 5-aminopentanoate:2-oxoglutarate aminotransferase (EC 2.6.1.48), no gene assigned. MetaNetX MNXR30727.
- H2O + NAD+ + 5-Oxopentanoate ⇌ Glutarate + 2 H+ + NADH in the cytosol. glutarate-semialdehyde:NAD+ oxidoreductase (EC 1.2.1.20), no gene assigned. MetaNetX MNXR4009.
- ATP + CoA + Glutarate → ADP + glutaryl-CoA(5-) + phosphate in the cytosol. glutaryl-CoA synthetase (EC 6.2.1.6), no gene assigned.
- H2O + N6-Acetyl-LL-2,6-diaminoheptanedioate ⇌ LL-2,6-Diaminoheptanedioate + Acetate in the cytosol. N-acetyl-L,L-diaminopimelate deacetylase (EC 3.5.1.47), encoded by 1125643.3.4158_17.peg. MetaNetX MNXR6536.
- LL-2,6-Diaminoheptanedioate ⇌ meso-2,6-Diaminoheptanedioate in the cytosol. diaminopimelate epimerase (EC 5.1.1.7), encoded by ECP03022937_RS21285. MetaNetX MNXR1432.
- meso-2,6-Diaminoheptanedioate + H+ → CO2 + L-lysine in the cytosol. diaminopimelate decarboxylase (EC 4.1.1.20), encoded by 1125643.3.2402_21.peg. MetaNetX MNXR1430.
- L-lysine ⇌ (3S)-3,6-Diaminohexanoate in the cytosol. Lysine 2,3-aminomutase (EC 5.4.3.2), encoded by ECP03022937_RS23095. MetaNetX MNXR3345.
- H+ + L-lysine → 1,5-Diaminopentane + CO2 in the cytosol. lysine decarboxylase (EC 4.1.1.18), encoded by ECP03022937_RS23015 or ECP03022937_RS00915. MetaNetX MNXR3346.
- 1,5-Diaminopentane + 2-Oxoglutarate → L-glutamate + H2O + H+ + Piperideine in the cytosol. Cadaverine aminotranferase, no gene assigned.
- 2 H2O + NAD+ + Piperideine → 5-Aminopentanoate + H+ + NADH in the cytosol. Piperideine dehydrogenase (EC 1.5.1), no gene assigned.
- H2O + N-Succinyl-LL-2,6-diaminoheptanedioate → LL-2,6-Diaminoheptanedioate + Succinate in the cytosol. succinyl-diaminopimelate desuccinylase (EC 3.5.1.18), encoded by 1125643.3.2702.peg. MetaNetX MNXR4792.